Biosynthesis of nucleotide sugars - Methylobacterium aquaticum
KEGG pathway maqu01250
Organism: Methylobacterium aquaticum (Prokaryotes > Bacteria > Alphaproteobacteria > Methylobacterium)
The steps and any description are KEGG's general ones. This genome's genes are matched to them by orthology.
Class: Pathway map

UDP-MurNAc biosynthesis, Fru-6P => UDP-MurNAc (module M00995, complete in this genome)
1) D-Fructose 6-phosphate => D-Glucosamine 6-phosphate. L-Glutamine + D-Fructose 6-phosphate <=> L-Glutamate + D-Glucosamine 6-phosphate (R00768, EC 2.6.1.16). Catalysed by glutamine---fructose-6-phosphate transaminase (isomerizing): glmS (Maq22A_2p42065), glmS (Maq22A_c08815).
2) D-Glucosamine 6-phosphate => alpha-D-Glucosamine 1-phosphate. alpha-D-Glucosamine 1-phosphate <=> D-Glucosamine 6-phosphate (R02060, EC 5.4.2.10). Catalysed by phosphoglucosamine mutase: manB (Maq22A_c07080).
3) alpha-D-Glucosamine 1-phosphate => N-Acetyl-alpha-D-glucosamine 1-phosphate. Acetyl-CoA + alpha-D-Glucosamine 1-phosphate <=> CoA + N-Acetyl-alpha-D-glucosamine 1-phosphate (R05332, EC 2.3.1.157). Catalysed by bifunctional UDP-N-acetylglucosamine pyrophosphorylase / glucosamine-1-phosphate N-acetyltransferase: glmU (Maq22A_c08835); glucosamine-1-phosphate N-acetyltransferase: wbbJ (Maq22A_c21040).
4) N-Acetyl-alpha-D-glucosamine 1-phosphate => UDP-N-acetyl-alpha-D-glucosamine. UTP + N-Acetyl-alpha-D-glucosamine 1-phosphate <=> Diphosphate + UDP-N-acetyl-alpha-D-glucosamine (R00416, EC 2.7.7.23). Catalysed by bifunctional UDP-N-acetylglucosamine pyrophosphorylase / glucosamine-1-phosphate N-acetyltransferase: glmU.
5) UDP-N-acetyl-alpha-D-glucosamine => UDP-N-acetyl-3-(1-carboxyvinyl)-D-glucosamine. Phosphoenolpyruvate + UDP-N-acetyl-alpha-D-glucosamine <=> UDP-N-acetyl-3-(1-carboxyvinyl)-D-glucosamine + Orthophosphate (R00660, EC 2.5.1.7). Catalysed by UDP-N-acetylglucosamine 1-carboxyvinyltransferase: murA (Maq22A_c00390).
6) UDP-N-acetyl-3-(1-carboxyvinyl)-D-glucosamine => UDP-N-acetylmuramate. UDP-N-acetylmuramate + NAD+ <=> UDP-N-acetyl-3-(1-carboxyvinyl)-D-glucosamine + NADH + H+ (R03191, EC 1.3.1.98). Catalysed by UDP-N-acetylmuramate dehydrogenase: murB (Maq22A_c12425). Alternatively: UDP-N-acetylmuramate + NADP+ <=> UDP-N-acetyl-3-(1-carboxyvinyl)-D-glucosamine + NADPH + H+ (R03192, EC 1.3.1.98). Catalysed by UDP-N-acetylmuramate dehydrogenase: murB.

dTDP-L-Rha biosynthesis, Glc-1P => dTDP-L-Rha (module M00793, complete in this genome)
1) D-Glucose 1-phosphate => dTDP-glucose. dTTP + D-Glucose 1-phosphate <=> Diphosphate + dTDP-glucose (R02328, EC 2.7.7.24). Catalysed by glucose-1-phosphate thymidylyltransferase: rfbA (Maq22A_1p33775).
2) dTDP-glucose => dTDP-4-oxo-6-deoxy-D-glucose. dTDP-glucose <=> dTDP-4-oxo-6-deoxy-D-glucose + H2O (R06513, EC 4.2.1.46). Catalysed by dTDP-glucose 4,6-dehydratase: rfbB (Maq22A_1p33785).
3) dTDP-4-oxo-6-deoxy-D-glucose <=> dTDP-4-dehydro-beta-L-rhamnose (R06514, EC 5.1.3.13). Catalysed by dTDP-4-dehydrorhamnose 3,5-epimerase: rfbC (Maq22A_1p33790).
4) dTDP-4-dehydro-beta-L-rhamnose => dTDP-L-rhamnose. dTDP-L-rhamnose + NADP+ <=> dTDP-4-dehydro-beta-L-rhamnose + NADPH + H+ (R02777, EC 1.1.1.133). Catalysed by dTDP-4-dehydrorhamnose reductase: rfbD (Maq22A_1p33780).

UDP-Glc biosynthesis, Glc => UDP-Glc (module M00549, complete in this genome)
1) alpha-D-Glucose => alpha-D-Glucose 6-phosphate. ATP + alpha-D-Glucose <=> ADP + alpha-D-Glucose 6-phosphate (R01786, EC 2.7.1.2). Catalysed by glucokinase: glk (Maq22A_c23830).
2) alpha-D-Glucose 6-phosphate => D-Glucose 1-phosphate. D-Glucose 1-phosphate <=> alpha-D-Glucose 6-phosphate (R00959, EC 5.4.2.2). Catalysed by phosphoglucomutase: pgm (Maq22A_c03935).
3) D-Glucose 1-phosphate => UDP-glucose. UTP + D-Glucose 1-phosphate <=> Diphosphate + UDP-glucose (R00289, EC 2.7.7.9). Catalysed by UTP--glucose-1-phosphate uridylyltransferase: galU (Maq22A_c19545).

GDP-Man biosynthesis, Fru-6P => GDP-Man (module M01000, complete in this genome)
1) D-Fructose 6-phosphate <=> D-Mannose 6-phosphate. D-Mannose 6-phosphate <=> D-Fructose 6-phosphate (R00772, EC 5.3.1.8). Catalysed by mannose-1-phosphate guanylyltransferase / mannose-6-phosphate isomerase: manC (Maq22A_c00165), manC (Maq22A_c00270).
2) D-Mannose 6-phosphate <=> D-Mannose 1-phosphate (R01818, EC 5.4.2.8). Catalysed by phosphomannomutase: manB (Maq22A_c15820).
3) D-Mannose 1-phosphate => GDP-mannose. GTP + D-Mannose 1-phosphate <=> Diphosphate + GDP-mannose (R00885, EC 2.7.7.13). Catalysed by mannose-1-phosphate guanylyltransferase / mannose-6-phosphate isomerase: manC.

GDP-L-Fuc biosynthesis, GDP-Man => GDP-L-Fuc (module M01016, complete in this genome)
1) GDP-mannose => GDP-4-dehydro-6-deoxy-D-mannose. GDP-mannose <=> GDP-4-dehydro-6-deoxy-D-mannose + H2O (R00888, EC 4.2.1.47). Catalysed by GDPmannose 4,6-dehydratase: gmd (Maq22A_1p30790).
2) GDP-4-dehydro-6-deoxy-D-mannose => GDP-L-fucose. GDP-L-fucose + NADP+ <=> GDP-4-dehydro-6-deoxy-D-mannose + NADPH + H+ (R05692, EC 1.1.1.271). Catalysed by GDP-L-fucose synthase: wcaG (Maq22A_1p30795).

UDP-GlcA/GalA biosynthesis, UDP-Glc => UDP-GlcA => UDP-GalA (module M00999, complete in this genome)
1) UDP-glucose => UDP-glucuronate. UDP-glucose + H2O + 2 NAD+ <=> UDP-glucuronate + 2 NADH + 2 H+ (R00286, EC 1.1.1.22). Catalysed by UDPglucose 6-dehydrogenase: ugd (Maq22A_c05820).
2) UDP-glucuronate <=> UDP-D-galacturonate (R01385, EC 5.1.3.6). Catalysed by UDP-glucuronate 4-epimerase: wcaG (Maq22A_c11410).

CMP-KDO biosynthesis, ribulose-5P => CMP-KDO (module M00063, partly present)
1) D-Ribulose 5-phosphate => D-Arabinose 5-phosphate. D-Arabinose 5-phosphate <=> D-Ribulose 5-phosphate (R01530, EC 5.3.1.13). Catalysed by arabinose-5-phosphate isomerase: gutQ (Maq22A_c07740).
2) D-Arabinose 5-phosphate => 3-Deoxy-D-manno-octulosonate 8-phosphate. 3-Deoxy-D-manno-octulosonate 8-phosphate + Orthophosphate <=> Phosphoenolpyruvate + D-Arabinose 5-phosphate + H2O (R03254, EC 2.5.1.55). Catalysed by 2-dehydro-3-deoxyphosphooctonate aldolase (KDO 8-P synthase): kdsA (Maq22A_c17045).
3) 3-Deoxy-D-manno-octulosonate 8-phosphate => 3-Deoxy-D-manno-octulosonate. Reaction R03350. No gene is listed for this step.
4) 3-Deoxy-D-manno-octulosonate => CMP-3-deoxy-D-manno-octulosonate. CTP + 3-Deoxy-D-manno-octulosonate <=> Diphosphate + CMP-3-deoxy-D-manno-octulosonate (R03351, EC 2.7.7.38). Catalysed by 3-deoxy-manno-octulosonate cytidylyltransferase (CMP-KDO synthetase): kdsB (Maq22A_c18995).

UDP-MurNAc biosynthesis, anhMurNAc => UDP-MurNAc (module M00996, partly present)
1) 1,6-Anhydro-N-acetyl-beta-muramate => N-Acetylmuramic acid 6-phosphate. ATP + 1,6-Anhydro-N-acetyl-beta-muramate + H2O <=> ADP + N-Acetylmuramic acid 6-phosphate (R12755, EC 2.7.1.170). Catalysed by anhydro-N-acetylmuramic acid kinase: Maq22A_c26130.
2) N-Acetylmuramic acid 6-phosphate => N-Acetylmuramate. Reaction R11785. No gene is listed for this step.
3) N-Acetylmuramate => N-Acetylmuramic acid alpha-1-phosphate. N-Acetylmuramate + ATP <=> N-Acetylmuramic acid alpha-1-phosphate + ADP (R11024, EC 2.7.1.221). Catalysed by N-acetylmuramate 1-kinase: Maq22A_c14070.
4) N-Acetylmuramic acid alpha-1-phosphate => UDP-N-acetylmuramate. N-Acetylmuramic acid alpha-1-phosphate + UTP <=> UDP-N-acetylmuramate + Diphosphate (R11025, EC 2.7.7.99). Catalysed by N-acetyl-alpha-D-muramate 1-phosphate uridylyltransferase: gcd1 (Maq22A_c14065).

Further reactions
* UDP-N-acetyl-alpha-D-glucosamine => UDP-N-acetyl-2-amino-2-deoxy-D-glucuronate. UDP-N-acetyl-alpha-D-glucosamine + 2 NAD+ + H2O <=> UDP-N-acetyl-2-amino-2-deoxy-D-glucuronate + 2 NADH + 2 H+ (R00421, EC 1.1.1.136). Catalysed by UDP-N-acetyl-D-glucosamine dehydrogenase: wecC (Maq22A_c18550).
* UDP-glucose <=> UDP-alpha-D-galactose (R00291, EC 5.1.3.2). Catalysed by UDP-glucose 4-epimerase: wcaG (Maq22A_c06045), galE (Maq22A_c19555).
* alpha-D-Glucose 6-phosphate <=> D-Fructose 6-phosphate (R13199, EC 5.3.1.9). Catalysed by transaldolase / glucose-6-phosphate isomerase: mipB (Maq22A_c10110).
* N-Acetyl-D-glucosamine => N-Acetyl-alpha-D-glucosamine 1-phosphate. N-Acetyl-D-glucosamine + ATP <=> N-Acetyl-alpha-D-glucosamine 1-phosphate + ADP (R08968, EC 2.7.1.162, 2.7.1.-). Catalysed by N-acetylmuramate 1-kinase: Maq22A_c14070.
* D-Fructose => D-Fructose 6-phosphate. ATP + D-Fructose <=> ADP + D-Fructose 6-phosphate (R00760, EC 2.7.1.4). Catalysed by fructokinase: nagC (Maq22A_c10315), rbsK (Maq22A_c21620).

Modules complete in this genome
* UDP-Glc biosynthesis, Glc => UDP-Glc (M00549)
* dTDP-L-Rha biosynthesis, Glc-1P => dTDP-L-Rha (M00793)
* UDP-GlcNAc biosynthesis, prokaryotes, Fru-6P => UDP-GlcNAc (M00909)
* UDP-MurNAc biosynthesis, Fru-6P => UDP-MurNAc (M00995)
* GDP-L-Fuc biosynthesis, GDP-Man => GDP-L-Fuc (M01016)
* UDP-GlcA/GalA biosynthesis, UDP-Glc => UDP-GlcA => UDP-GalA (M00999)
* GDP-Man biosynthesis, Fru-6P => GDP-Man (M01000)
